Transport reactions in Homo sapiens (part 6 of 14)
Subsystem of model (SysBioChalmers/EnzymeConstrained_humanModels), a genome-scale metabolic model of Homo sapiens. It holds 2653 reactions and 556 genes.

847. HMR_5622
   glutamine [extracellular] + Na+ [extracellular] + phenylalanine [cytosol] → glutamine [cytosol] + Na+ [cytosol] + phenylalanine [extracellular]
   Genes: SLC7A6 or SLC7A5
   Evidence: PMID 14770309, 14770310

848. HMR_5694
   glutamine [cytosol] + Na+ [extracellular] + tyrosine [extracellular] → glutamine [extracellular] + Na+ [cytosol] + tyrosine [cytosol]
   Genes: SLC7A6
   Evidence: PMID 14770309, 14770310

849. HMR_5623
   glutamine [extracellular] + Na+ [extracellular] + tyrosine [cytosol] → glutamine [cytosol] + Na+ [cytosol] + tyrosine [extracellular]
   Genes: SLC7A6 or SLC7A5
   Evidence: PMID 14770309, 14770310

850. HMR_5709
   cysteine [extracellular] + glutamine [cytosol] + Na+ [extracellular] → cysteine [cytosol] + glutamine [extracellular] + Na+ [cytosol]
   Genes: SLC7A6 or SLC1A5 or SLC1A4
   Evidence: PMID 14770309, 14770310

851. HMR_5553
   cysteine [cytosol] + valine [extracellular] ⇌ cysteine [extracellular] + valine [cytosol]
   Genes: SLC7A5
   Evidence: PMID 14770309, 14770310

852. HMR_5554
   cysteine [cytosol] + threonine [extracellular] ⇌ cysteine [extracellular] + threonine [cytosol]
   Genes: SLC7A5
   Evidence: PMID 14770309, 14770310

853. HMR_5555
   cysteine [cytosol] + homoserine [extracellular] ⇌ cysteine [extracellular] + homoserine [cytosol]
   Genes: SLC7A5
   Evidence: PMID 14770309, 14770310

854. HMR_5556
   cysteine [cytosol] + isoleucine [extracellular] ⇌ cysteine [extracellular] + isoleucine [cytosol]
   Genes: SLC7A5
   Evidence: PMID 14770309, 14770310

855. HMR_5707
   cysteine [extracellular] + glycine [cytosol] + Na+ [extracellular] → cysteine [cytosol] + glycine [extracellular] + Na+ [cytosol]
   Genes: SLC7A6
   Evidence: PMID 14770309, 14770310

856. HMR_5594
   cysteine [cytosol] + glycine [extracellular] + Na+ [extracellular] → cysteine [extracellular] + glycine [cytosol] + Na+ [cytosol]
   Genes: SLC7A6 or SLC7A5
   Evidence: PMID 14770309, 14770310

857. HMR_5710
   cysteine [extracellular] + Na+ [extracellular] + serine [cytosol] → cysteine [cytosol] + Na+ [cytosol] + serine [extracellular]
   Genes: SLC7A6 or SLC1A5 or SLC1A4
   Evidence: PMID 14770309, 14770310

858. HMR_5624
   cysteine [cytosol] + glutamine [extracellular] + Na+ [extracellular] → cysteine [extracellular] + glutamine [cytosol] + Na+ [cytosol]
   Genes: SLC7A6 or SLC1A5
   Evidence: PMID 14770309, 14770310

859. HMR_5711
   cysteine [extracellular] + methionine [cytosol] + Na+ [extracellular] → cysteine [cytosol] + methionine [extracellular] + Na+ [cytosol]
   Genes: SLC7A6
   Evidence: PMID 14770309, 14770310

860. HMR_5639
   cysteine [cytosol] + Na+ [extracellular] + serine [extracellular] → cysteine [extracellular] + Na+ [cytosol] + serine [cytosol]
   Genes: SLC7A6 or SLC1A5 or SLC1A4
   Evidence: PMID 14770309, 14770310

861. HMR_5712
   cysteine [extracellular] + Na+ [extracellular] + tryptophan [cytosol] → cysteine [cytosol] + Na+ [cytosol] + tryptophan [extracellular]
   Genes: SLC7A6
   Evidence: PMID 14770309, 14770310

862. HMR_5654
   cysteine [cytosol] + methionine [extracellular] + Na+ [extracellular] → cysteine [extracellular] + methionine [cytosol] + Na+ [cytosol]
   Genes: SLC7A6 or SLC7A5
   Evidence: PMID 14770309, 14770310

863. HMR_5713
   cysteine [extracellular] + Na+ [extracellular] + phenylalanine [cytosol] → cysteine [cytosol] + Na+ [cytosol] + phenylalanine [extracellular]
   Genes: SLC7A6
   Evidence: PMID 14770309, 14770310

864. HMR_5669
   cysteine [cytosol] + Na+ [extracellular] + tryptophan [extracellular] → cysteine [extracellular] + Na+ [cytosol] + tryptophan [cytosol]
   Genes: SLC7A6 or SLC7A5
   Evidence: PMID 14770309, 14770310

865. HMR_5714
   cysteine [extracellular] + Na+ [extracellular] + tyrosine [cytosol] → cysteine [cytosol] + Na+ [cytosol] + tyrosine [extracellular]
   Genes: SLC7A6
   Evidence: PMID 14770309, 14770310

866. HMR_5684
   cysteine [cytosol] + Na+ [extracellular] + phenylalanine [extracellular] → cysteine [extracellular] + Na+ [cytosol] + phenylalanine [cytosol]
   Genes: SLC7A6
   Evidence: PMID 14770309, 14770310

867. HMR_5715
   cysteine [extracellular] + leucine [cytosol] + Na+ [extracellular] → cysteine [cytosol] + leucine [extracellular] + Na+ [cytosol]
   Genes: SLC7A6
   Evidence: PMID 14770309, 14770310

868. HMR_5699
   cysteine [cytosol] + Na+ [extracellular] + tyrosine [extracellular] → cysteine [extracellular] + Na+ [cytosol] + tyrosine [cytosol]
   Genes: SLC7A6
   Evidence: PMID 14770309, 14770310

869. HMR_5716
   cysteine [extracellular] + Na+ [extracellular] + proline [cytosol] → cysteine [cytosol] + Na+ [cytosol] + proline [extracellular]
   Genes: SLC7A6
   Evidence: PMID 14770309, 14770310

870. HMR_5730
   cysteine [cytosol] + leucine [extracellular] + Na+ [extracellular] → cysteine [extracellular] + leucine [cytosol] + Na+ [cytosol]
   Genes: SLC7A6
   Evidence: PMID 14770309, 14770310

871. HMR_5718
   cysteine [extracellular] + Na+ [extracellular] + valine [cytosol] → cysteine [cytosol] + Na+ [cytosol] + valine [extracellular]
   Genes: SLC7A6
   Evidence: PMID 14770309, 14770310

872. HMR_5745
   cysteine [cytosol] + Na+ [extracellular] + proline [extracellular] → cysteine [extracellular] + Na+ [cytosol] + proline [cytosol]
   Genes: SLC7A6
   Evidence: PMID 14770309, 14770310

873. HMR_5719
   cysteine [extracellular] + Na+ [extracellular] + threonine [cytosol] → cysteine [cytosol] + Na+ [cytosol] + threonine [extracellular]
   Genes: SLC7A6 or SLC1A5 or SLC1A4 or SLC7A11
   Evidence: PMID 14770309, 14770310

874. HMR_5775
   cysteine [cytosol] + Na+ [extracellular] + valine [extracellular] → cysteine [extracellular] + Na+ [cytosol] + valine [cytosol]
   Genes: SLC7A6
   Evidence: PMID 14770309, 14770310

875. HMR_5720
   cysteine [extracellular] + homoserine [cytosol] + Na+ [extracellular] → cysteine [cytosol] + homoserine [extracellular] + Na+ [cytosol]
   Genes: SLC7A6
   Evidence: PMID 14770309, 14770310

876. HMR_5790
   cysteine [cytosol] + Na+ [extracellular] + threonine [extracellular] → cysteine [extracellular] + Na+ [cytosol] + threonine [cytosol]
   Genes: SLC7A6 or SLC1A5 or SLC1A4
   Evidence: PMID 14770309, 14770310

877. HMR_5721
   cysteine [extracellular] + isoleucine [cytosol] + Na+ [extracellular] → cysteine [cytosol] + isoleucine [extracellular] + Na+ [cytosol]
   Genes: SLC7A6
   Evidence: PMID 14770309, 14770310

878. HMR_5805
   cysteine [cytosol] + homoserine [extracellular] + Na+ [extracellular] → cysteine [extracellular] + homoserine [cytosol] + Na+ [cytosol]
   Genes: SLC7A6
   Evidence: PMID 14770309, 14770310

879. HMR_5867
   cysteine [extracellular] + lysine [cytosol] + Na+ [extracellular] → cysteine [cytosol] + lysine [extracellular] + Na+ [cytosol]
   Genes: SLC7A6
   Evidence: PMID 14770309, 14770310

880. HMR_5820
   cysteine [cytosol] + isoleucine [extracellular] + Na+ [extracellular] → cysteine [extracellular] + isoleucine [cytosol] + Na+ [cytosol]
   Genes: SLC7A6
   Evidence: PMID 14770309, 14770310

881. HMR_5869
   cysteine [extracellular] + Na+ [extracellular] + ornithine [cytosol] → cysteine [cytosol] + Na+ [cytosol] + ornithine [extracellular]
   Genes: SLC7A6
   Evidence: PMID 14770309, 14770310

882. HMR_5915
   cysteine [cytosol] + lysine [extracellular] → cysteine [extracellular] + lysine [cytosol]
   Genes: SLC7A9 or SLC7A6 or SLC3A1
   Evidence: PMID 14770309, 14770310

883. HMR_5870
   cysteine [extracellular] + histidine [cytosol] + Na+ [extracellular] → cysteine [cytosol] + histidine [extracellular] + Na+ [cytosol]
   Genes: SLC7A6
   Evidence: PMID 14770309, 14770310

884. HMR_5947
   cysteine [cytosol] + ornithine [extracellular] → cysteine [extracellular] + ornithine [cytosol]
   Genes: SLC7A9 or SLC7A6 or SLC3A1
   Evidence: PMID 14770309, 14770310

885. HMR_6377
   cysteine [extracellular] + Na+ [extracellular] → cysteine [cytosol] + Na+ [cytosol]
   Genes: SLC6A15 or SLC1A5 or SLC1A4 or SLC38A4 or SLC6A19 or SLC6A14
   Evidence: PMID 12845534, 10823827, 11452978, 15632147

886. HMR_5963
   cysteine [cytosol] + histidine [extracellular] → cysteine [extracellular] + histidine [cytosol]
   Genes: SLC7A9 or SLC7A6 or SLC3A1
   Evidence: PMID 14770309, 14770310

887. HMR_9599
   chloride [extracellular] + cysteine [extracellular] + 2 Na+ [extracellular] → chloride [cytosol] + cysteine [cytosol] + 2 Na+ [cytosol]
   Genes: SLC6A9 or SLC6A14

888. Transport of L-Cysteine with Symport of Sodium And Antiport of Proton by Snat5 Transporter
   cysteine [extracellular] + H+ [cytosol] + Na+ [extracellular] ⇌ cysteine [cytosol] + H+ [extracellular] + Na+ [cytosol]
   Genes: SLC38A5
   Evidence: PMID 12845534, 18195088

889. Cysteine Transport by B0At3
   chloride [extracellular] + cysteine [extracellular] + Na+ [extracellular] → chloride [cytosol] + cysteine [cytosol] + Na+ [cytosol]
   Genes: CLTRN

890. HMR_5840
   glutamine [extracellular] + histidine [cytosol] + Na+ [extracellular] → glutamine [cytosol] + histidine [extracellular] + Na+ [cytosol]
   Genes: SLC7A6
   Evidence: PMID 14770309, 14770310

891. HMR_5724
   glutamine [cytosol] + leucine [extracellular] + Na+ [extracellular] → glutamine [extracellular] + leucine [cytosol] + Na+ [cytosol]
   Genes: SLC7A6
   Evidence: PMID 14770309, 14770310

892. HMR_5625
   glutamine [extracellular] + leucine [cytosol] + Na+ [extracellular] → glutamine [cytosol] + leucine [extracellular] + Na+ [cytosol]
   Genes: SLC7A6 or SLC7A5
   Evidence: PMID 14770309, 14770310

893. HMR_5739
   glutamine [cytosol] + Na+ [extracellular] + proline [extracellular] → glutamine [extracellular] + Na+ [cytosol] + proline [cytosol]
   Genes: SLC7A6
   Evidence: PMID 14770309, 14770310

894. HMR_5626
   glutamine [extracellular] + Na+ [extracellular] + proline [cytosol] → glutamine [cytosol] + Na+ [cytosol] + proline [extracellular]
   Genes: SLC7A6 or SLC7A5
   Evidence: PMID 14770309, 14770310

895. HMR_5769
   glutamine [cytosol] + Na+ [extracellular] + valine [extracellular] → glutamine [extracellular] + Na+ [cytosol] + valine [cytosol]
   Genes: SLC7A6
   Evidence: PMID 14770309, 14770310

896. HMR_5628
   glutamine [extracellular] + Na+ [extracellular] + valine [cytosol] → glutamine [cytosol] + Na+ [cytosol] + valine [extracellular]
   Genes: SLC7A6 or SLC7A5
   Evidence: PMID 14770309, 14770310

897. HMR_5784
   glutamine [cytosol] + Na+ [extracellular] + threonine [extracellular] → glutamine [extracellular] + Na+ [cytosol] + threonine [cytosol]
   Genes: SLC7A6 or SLC1A5
   Evidence: PMID 14770309, 14770310

898. HMR_5629
   glutamine [extracellular] + Na+ [extracellular] + threonine [cytosol] → glutamine [cytosol] + Na+ [cytosol] + threonine [extracellular]
   Genes: SLC7A6 or SLC1A5
   Evidence: PMID 14770309, 14770310

899. HMR_5799
   glutamine [cytosol] + homoserine [extracellular] + Na+ [extracellular] → glutamine [extracellular] + homoserine [cytosol] + Na+ [cytosol]
   Genes: SLC7A6
   Evidence: PMID 14770309, 14770310

900. HMR_5630
   glutamine [extracellular] + homoserine [cytosol] + Na+ [extracellular] → glutamine [cytosol] + homoserine [extracellular] + Na+ [cytosol]
   Genes: SLC7A6 or SLC7A5
   Evidence: PMID 14770309, 14770310

901. HMR_5814
   glutamine [cytosol] + isoleucine [extracellular] + Na+ [extracellular] → glutamine [extracellular] + isoleucine [cytosol] + Na+ [cytosol]
   Genes: SLC7A6
   Evidence: PMID 14770309, 14770310

902. HMR_5631
   glutamine [extracellular] + isoleucine [cytosol] + Na+ [extracellular] → glutamine [cytosol] + isoleucine [extracellular] + Na+ [cytosol]
   Genes: SLC7A6 or SLC7A5
   Evidence: PMID 14770309, 14770310

903. HMR_5909
   glutamine [cytosol] + lysine [extracellular] → glutamine [extracellular] + lysine [cytosol]
   Genes: SLC7A9 or SLC7A6 or SLC3A1
   Evidence: PMID 14770309, 14770310

904. HMR_5837
   glutamine [extracellular] + lysine [cytosol] + Na+ [extracellular] → glutamine [cytosol] + lysine [extracellular] + Na+ [cytosol]
   Genes: SLC7A6
   Evidence: PMID 14770309, 14770310

905. HMR_5941
   glutamine [cytosol] + ornithine [extracellular] → glutamine [extracellular] + ornithine [cytosol]
   Genes: SLC7A9 or SLC7A6 or SLC3A1
   Evidence: PMID 14770309, 14770310

906. HMR_5839
   glutamine [extracellular] + Na+ [extracellular] + ornithine [cytosol] → glutamine [cytosol] + Na+ [cytosol] + ornithine [extracellular]
   Genes: SLC7A6
   Evidence: PMID 14770309, 14770310

907. HMR_5957
   glutamine [cytosol] + histidine [extracellular] → glutamine [extracellular] + histidine [cytosol]
   Genes: SLC7A9 or SLC7A6 or SLC3A1
   Evidence: PMID 14770309, 14770310

908. HMR_6380
   glutamine [extracellular] + H+ [cytosol] + Na+ [extracellular] → glutamine [cytosol] + H+ [extracellular] + Na+ [cytosol]
   Genes: SLC38A5 or SLC38A1 or SLC38A2 or SLC38A4 or SLC6A14
   Evidence: PMID 12845534

909. HMR_7643
   D-alanine [cytosol] + glutamine [extracellular] ⇌ D-alanine [extracellular] + glutamine [cytosol]
   Genes: SLC7A10 or SLC3A2

910. HMR_7644
   D-alanine [cytosol] + glycine [extracellular] ⇌ D-alanine [extracellular] + glycine [cytosol]
   Genes: SLC7A10 or SLC3A2

911. HMR_7645
   D-alanine [extracellular] + H+ [extracellular] → D-alanine [cytosol] + H+ [cytosol]
   Genes: SLC36A1

912. HMR_7646
   D-alanine [cytosol] → D-alanine [peroxisome]
   Genes: SLC36A1

913. HMR_9190
   D-alanine [extracellular] → D-alanine [cytosol]
   Genes: SLC7A10 or SLC3A2

914. HMR_5632
   glycine [cytosol] + Na+ [extracellular] + serine [extracellular] → glycine [extracellular] + Na+ [cytosol] + serine [cytosol]
   Genes: SLC7A6 or SLC7A5
   Evidence: PMID 14770309, 14770310

915. HMR_5589
   glycine [extracellular] + Na+ [extracellular] + serine [cytosol] → glycine [cytosol] + Na+ [cytosol] + serine [extracellular]
   Genes: SLC7A6 or SLC7A5
   Evidence: PMID 14770309, 14770310

916. HMR_5647
   glycine [cytosol] + methionine [extracellular] + Na+ [extracellular] → glycine [extracellular] + methionine [cytosol] + Na+ [cytosol]
   Genes: SLC7A6 or SLC7A5
   Evidence: PMID 14770309, 14770310

917. HMR_5590
   glycine [extracellular] + methionine [cytosol] + Na+ [extracellular] → glycine [cytosol] + methionine [extracellular] + Na+ [cytosol]
   Genes: SLC7A6 or SLC7A5
   Evidence: PMID 14770309, 14770310

918. HMR_5662
   glycine [cytosol] + Na+ [extracellular] + tryptophan [extracellular] → glycine [extracellular] + Na+ [cytosol] + tryptophan [cytosol]
   Genes: SLC7A6 or SLC7A5
   Evidence: PMID 14770309, 14770310

919. HMR_5591
   glycine [extracellular] + Na+ [extracellular] + tryptophan [cytosol] → glycine [cytosol] + Na+ [cytosol] + tryptophan [extracellular]
   Genes: SLC7A6 or SLC7A5
   Evidence: PMID 14770309, 14770310

920. HMR_5677
   glycine [cytosol] + Na+ [extracellular] + phenylalanine [extracellular] → glycine [extracellular] + Na+ [cytosol] + phenylalanine [cytosol]
   Genes: SLC7A6
   Evidence: PMID 14770309, 14770310

921. HMR_5592
   glycine [extracellular] + Na+ [extracellular] + phenylalanine [cytosol] → glycine [cytosol] + Na+ [cytosol] + phenylalanine [extracellular]
   Genes: SLC7A6 or SLC7A5
   Evidence: PMID 14770309, 14770310

922. HMR_5692
   glycine [cytosol] + Na+ [extracellular] + tyrosine [extracellular] → glycine [extracellular] + Na+ [cytosol] + tyrosine [cytosol]
   Genes: SLC7A6
   Evidence: PMID 14770309, 14770310

923. HMR_5593
   glycine [extracellular] + Na+ [extracellular] + tyrosine [cytosol] → glycine [cytosol] + Na+ [cytosol] + tyrosine [extracellular]
   Genes: SLC7A6 or SLC7A5
   Evidence: PMID 14770309, 14770310

924. HMR_5722
   glycine [cytosol] + leucine [extracellular] + Na+ [extracellular] → glycine [extracellular] + leucine [cytosol] + Na+ [cytosol]
   Genes: SLC7A6
   Evidence: PMID 14770309, 14770310

925. HMR_5595
   glycine [extracellular] + leucine [cytosol] + Na+ [extracellular] → glycine [cytosol] + leucine [extracellular] + Na+ [cytosol]
   Genes: SLC7A6 or SLC7A5
   Evidence: PMID 14770309, 14770310

926. HMR_5737
   glycine [cytosol] + Na+ [extracellular] + proline [extracellular] → glycine [extracellular] + Na+ [cytosol] + proline [cytosol]
   Genes: SLC7A6
   Evidence: PMID 14770309, 14770310

927. HMR_5596
   glycine [extracellular] + Na+ [extracellular] + proline [cytosol] → glycine [cytosol] + Na+ [cytosol] + proline [extracellular]
   Genes: SLC7A6 or SLC7A5
   Evidence: PMID 14770309, 14770310

928. HMR_5767
   glycine [cytosol] + Na+ [extracellular] + valine [extracellular] → glycine [extracellular] + Na+ [cytosol] + valine [cytosol]
   Genes: SLC7A6
   Evidence: PMID 14770309, 14770310

929. HMR_5598
   glycine [extracellular] + Na+ [extracellular] + valine [cytosol] → glycine [cytosol] + Na+ [cytosol] + valine [extracellular]
   Genes: SLC7A6 or SLC7A5
   Evidence: PMID 14770309, 14770310

930. HMR_5782
   glycine [cytosol] + Na+ [extracellular] + threonine [extracellular] → glycine [extracellular] + Na+ [cytosol] + threonine [cytosol]
   Genes: SLC7A6
   Evidence: PMID 14770309, 14770310

931. HMR_5599
   glycine [extracellular] + Na+ [extracellular] + threonine [cytosol] → glycine [cytosol] + Na+ [cytosol] + threonine [extracellular]
   Genes: SLC7A6 or SLC7A5
   Evidence: PMID 14770309, 14770310

932. HMR_5797
   glycine [cytosol] + homoserine [extracellular] + Na+ [extracellular] → glycine [extracellular] + homoserine [cytosol] + Na+ [cytosol]
   Genes: SLC7A6
   Evidence: PMID 14770309, 14770310

933. HMR_5600
   glycine [extracellular] + homoserine [cytosol] + Na+ [extracellular] → glycine [cytosol] + homoserine [extracellular] + Na+ [cytosol]
   Genes: SLC7A6 or SLC7A5
   Evidence: PMID 14770309, 14770310

934. HMR_5812
   glycine [cytosol] + isoleucine [extracellular] + Na+ [extracellular] → glycine [extracellular] + isoleucine [cytosol] + Na+ [cytosol]
   Genes: SLC7A6
   Evidence: PMID 14770309, 14770310

935. HMR_5601
   glycine [extracellular] + isoleucine [cytosol] + Na+ [extracellular] → glycine [cytosol] + isoleucine [extracellular] + Na+ [cytosol]
   Genes: SLC7A6 or SLC7A5
   Evidence: PMID 14770309, 14770310

936. HMR_5907
   glycine [cytosol] + lysine [extracellular] → glycine [extracellular] + lysine [cytosol]
   Genes: SLC7A9 or SLC7A6 or SLC3A1
   Evidence: PMID 14770309, 14770310

937. HMR_5827
   glycine [extracellular] + lysine [cytosol] + Na+ [extracellular] → glycine [cytosol] + lysine [extracellular] + Na+ [cytosol]
   Genes: SLC7A6
   Evidence: PMID 14770309, 14770310

938. HMR_5939
   glycine [cytosol] + ornithine [extracellular] → glycine [extracellular] + ornithine [cytosol]
   Genes: SLC7A9 or SLC7A6 or SLC3A1
   Evidence: PMID 14770309, 14770310

939. HMR_5829
   glycine [extracellular] + Na+ [extracellular] + ornithine [cytosol] → glycine [cytosol] + Na+ [cytosol] + ornithine [extracellular]
   Genes: SLC7A6
   Evidence: PMID 14770309, 14770310

940. HMR_5955
   glycine [cytosol] + histidine [extracellular] → glycine [extracellular] + histidine [cytosol]
   Genes: SLC7A9 or SLC7A6 or SLC3A1
   Evidence: PMID 14770309, 14770310

941. HMR_6371
   glycine [extracellular] + H+ [extracellular] → glycine [cytosol] + H+ [cytosol]
   Genes: SLC36A1 or SLC36A4
   Evidence: PMID 12748860

942. HMR_7737
   ATP [cytosol] + 3 glycine [cytosol] + H2O [cytosol] → ADP [cytosol] + 3 glycine [extracellular] + Pi [cytosol]
   Genes: SLC32A1

943. HMR_8734
   D-serine [cytosol] + glycine [extracellular] ⇌ D-serine [extracellular] + glycine [cytosol]
   Genes: SLC7A10 or SLC3A2

944. HMR_8733
   D-serine [cytosol] + glutamine [extracellular] ⇌ D-serine [extracellular] + glutamine [cytosol]
   Genes: SLC7A10 or SLC3A2

945. HMR 9191
   D-serine [extracellular] → D-serine [cytosol]
   Genes: SLC7A10 or SLC3A2

946. HMR_5101
   glutamine [cytosol] + H+ [inner mitochondria] → glutamine [mitochondria] + H+ [mitochondria]
   Evidence: PMID 11004451, 2015813

947. Transport of Glycine   via Proton Symport, Reversible, Lysosomal, EC 2.7.1.31
   glycine [lysosome] + H+ [lysosome] ⇌ glycine [cytosol] + H+ [cytosol]
   Genes: SLC36A1
   Evidence: PMID 11390972, 11959859

948. Secretion of Glycine  via Secretory Vesicle (ATP Driven)
   ATP [cytosol] + glycine [cytosol] + H2O [cytosol] → ADP [cytosol] + glycine [extracellular] + H+ [cytosol] + Pi [cytosol]
   Genes: SLC32A1
   Evidence: PMID 12750892, 15383652

949. HMR_9606
   glycine [extracellular] + H+ [cytosol] + Na+ [extracellular] → glycine [cytosol] + H+ [extracellular] + Na+ [cytosol]
   Genes: SLC38A5

950. Hydrolysis of Glycylycine for Uptake
   H2O + Glycyl-Glycine ⇌ 2 glycine  (cytosol)
   Genes: CNDP2 or CNDP1
   Evidence: PMID 6993048, 4919261, 20178671, 12473676

951. Hydrolysis of Glycylsarcosine for Uptake
   H2O + Glycylsarcosine ⇌ glycine + sarcosine  (cytosol)
   Genes: TPP1
   Evidence: PMID 6746633, 4778946, 7171621, 3293467

952. Hydrolysis of Glycylproline
   H2O + L-Prolinylglycine ⇌ glycine + proline  (cytosol)
   Genes: PEPD
   Evidence: PMID 15552267

953. Hydrolysis of Glycylleucine, EC 3.4.11.2
   H2O + Glycylleucine ⇌ glycine + leucine  (cytosol)
   Genes: DPEP1 or CNDP2
   Evidence: PMID 4074331, 964683

954. Hydrolysis of Prolylglycine, EC 3.4.13.18
   H2O + Glycylproline ⇌ glycine + proline  (cytosol)
   Genes: PEPD
   Evidence: PMID 14580160, 2317925, 18340504

955. HMR_5087
   proline [cytosol] → proline [extracellular]
   Genes: SLC7A2 or SLC7A8 or SLC7A5 or SLC36A1 or SLC7A1 or SLC43A1 or SLC7A7 or SLC7A3 or SLC43A2
   Evidence: PMID 12930836, 16288981, 911815, 10049700, 10574970, 11389679, 11557028, 11564694, 12824232, 14574404

956. HMR_5322
   Na+ [extracellular] + proline [extracellular] → Na+ [cytosol] + proline [cytosol]
   Genes: SLC6A7 or SLC6A15 or SLC38A1 or SLC38A2 or SLC38A4 or SLC6A20
   Evidence: PMID 12845534, 10823827, 11452978, 15632147

957. HMR_5506
   proline [cytosol] + serine [extracellular] ⇌ proline [extracellular] + serine [cytosol]
   Genes: SLC7A5
   Evidence: PMID 14770309, 14770310

958. HMR_5517
   methionine [cytosol] + proline [extracellular] ⇌ methionine [extracellular] + proline [cytosol]
   Genes: SLC7A5
   Evidence: PMID 14770309, 14770310

959. HMR_5500
   methionine [cytosol] + serine [extracellular] ⇌ methionine [extracellular] + serine [cytosol]
   Genes: SLC7A5
   Evidence: PMID 14770309, 14770310

960. HMR_5512
   methionine [cytosol] + tryptophan [extracellular] ⇌ methionine [extracellular] + tryptophan [cytosol]
   Genes: SLC7A5
   Evidence: PMID 14770309, 14770310

961. HMR_5513
   methionine [cytosol] + phenylalanine [extracellular] ⇌ methionine [extracellular] + phenylalanine [cytosol]
   Genes: SLC7A5
   Evidence: PMID 14770309, 14770310

962. HMR_5514
   methionine [cytosol] + tyrosine [extracellular] ⇌ methionine [extracellular] + tyrosine [cytosol]
   Genes: SLC7A5
   Evidence: PMID 14770309, 14770310

963. HMR_5516
   leucine [cytosol] + methionine [extracellular] ⇌ leucine [extracellular] + methionine [cytosol]
   Genes: SLC7A5 or SLC3A2
   Evidence: PMID 14770309, 14770310

964. HMR_5085
   leucine [cytosol] ⇌ leucine [extracellular]
   Genes: SLC7A2 or SLC7A8 or SLC7A5 or SLC36A1 or SLC7A1 or SLC43A1 or SLC7A7 or SLC7A3 or SLC43A2 or SLC3A2
   Evidence: PMID 12930836, 16288981, 911815, 10049700, 10574970, 11389679, 11557028, 11564694, 12824232, 14574404

965. HMR_5315
   leucine [extracellular] + Na+ [extracellular] → leucine [cytosol] + Na+ [cytosol]
   Genes: SLC7A2 or SLC6A15 or SLC38A1 or SLC38A2 or SLC38A4 or SLC7A1 or SLC7A3 or SLC3A2 or SLC6A19 or SLC6A14
   Evidence: PMID 12930836, 17322374

966. HMR_5505
   leucine [cytosol] + serine [extracellular] ⇌ leucine [extracellular] + serine [cytosol]
   Genes: SLC7A5
   Evidence: PMID 14770309, 14770310

967. HMR_5526
   leucine [cytosol] + tryptophan [extracellular] ⇌ leucine [extracellular] + tryptophan [cytosol]
   Genes: SLC7A5
   Evidence: PMID 14770309, 14770310

968. HMR_5535
   leucine [cytosol] + phenylalanine [extracellular] ⇌ leucine [extracellular] + phenylalanine [cytosol]
   Genes: SLC7A5 or ABCA1
   Evidence: PMID 14770309, 14770310

969. HMR_5543
   leucine [cytosol] + tyrosine [extracellular] ⇌ leucine [extracellular] + tyrosine [cytosol]
   Genes: SLC7A5
   Evidence: PMID 14770309, 14770310

970. HMR_5557
   leucine [cytosol] + proline [extracellular] ⇌ leucine [extracellular] + proline [cytosol]
   Genes: SLC7A5
   Evidence: PMID 14770309, 14770310

971. HMR_5559
   leucine [cytosol] + valine [extracellular] ⇌ leucine [extracellular] + valine [cytosol]
   Genes: SLC7A5
   Evidence: PMID 14770309, 14770310

972. HMR_5560
   leucine [cytosol] + threonine [extracellular] ⇌ leucine [extracellular] + threonine [cytosol]
   Genes: SLC7A5
   Evidence: PMID 14770309, 14770310

973. HMR_5561
   homoserine [cytosol] + leucine [extracellular] ⇌ homoserine [extracellular] + leucine [cytosol]
   Genes: SLC7A5
   Evidence: PMID 14770309, 14770310

974. HMR_5441
   homoserine [cytosol] ⇌ homoserine [extracellular]
   Genes: SLC43A1
   Evidence: PMID 12930836, 16288981, 911815, 10049700, 10574970, 11389679, 11557028, 11564694, 12824232, 14574404

975. HMR_5510
   homoserine [cytosol] + serine [extracellular] ⇌ homoserine [extracellular] + serine [cytosol]
   Genes: SLC7A5
   Evidence: PMID 14770309, 14770310

976. HMR_5521
   homoserine [cytosol] + methionine [extracellular] ⇌ homoserine [extracellular] + methionine [cytosol]
   Genes: SLC7A5
   Evidence: PMID 14770309, 14770310

977. HMR_5531
   homoserine [cytosol] + tryptophan [extracellular] ⇌ homoserine [extracellular] + tryptophan [cytosol]
   Genes: SLC7A5 or ABCA1
   Evidence: PMID 14770309, 14770310

978. HMR_5540
   homoserine [cytosol] + phenylalanine [extracellular] ⇌ homoserine [extracellular] + phenylalanine [cytosol]
   Genes: SLC7A5 or ABCA1
   Evidence: PMID 14770309, 14770310

979. HMR_5548
   homoserine [cytosol] + tyrosine [extracellular] ⇌ homoserine [extracellular] + tyrosine [cytosol]
   Genes: SLC7A5
   Evidence: PMID 14770309, 14770310

980. HMR_5566
   homoserine [cytosol] + proline [extracellular] ⇌ homoserine [extracellular] + proline [cytosol]
   Genes: SLC7A5
   Evidence: PMID 14770309, 14770310

981. HMR_5573
   homoserine [cytosol] + valine [extracellular] ⇌ homoserine [extracellular] + valine [cytosol]
   Genes: SLC7A5
   Evidence: PMID 14770309, 14770310

982. HMR_5575
   homoserine [cytosol] + threonine [extracellular] ⇌ homoserine [extracellular] + threonine [cytosol]
   Genes: SLC7A5
   Evidence: PMID 14770309, 14770310

983. HMR_5577
   homoserine [cytosol] + isoleucine [extracellular] ⇌ homoserine [extracellular] + isoleucine [cytosol]
   Genes: SLC7A5
   Evidence: PMID 14770309, 14770310

984. HMR_5800
   homoserine [extracellular] + Na+ [extracellular] + serine [cytosol] → homoserine [cytosol] + Na+ [cytosol] + serine [extracellular]
   Genes: SLC7A6
   Evidence: PMID 14770309, 14770310

985. HMR_5645
   homoserine [cytosol] + Na+ [extracellular] + serine [extracellular] → homoserine [extracellular] + Na+ [cytosol] + serine [cytosol]
   Genes: SLC7A6 or SLC7A5
   Evidence: PMID 14770309, 14770310

986. HMR_5801
   homoserine [extracellular] + methionine [cytosol] + Na+ [extracellular] → homoserine [cytosol] + methionine [extracellular] + Na+ [cytosol]
   Genes: SLC7A6
   Evidence: PMID 14770309, 14770310

987. HMR_5660
   homoserine [cytosol] + methionine [extracellular] + Na+ [extracellular] → homoserine [extracellular] + methionine [cytosol] + Na+ [cytosol]
   Genes: SLC7A6 or SLC7A5
   Evidence: PMID 14770309, 14770310

988. HMR_5802
   homoserine [extracellular] + Na+ [extracellular] + tryptophan [cytosol] → homoserine [cytosol] + Na+ [cytosol] + tryptophan [extracellular]
   Genes: SLC7A6
   Evidence: PMID 14770309, 14770310

989. HMR_5675
   homoserine [cytosol] + Na+ [extracellular] + tryptophan [extracellular] → homoserine [extracellular] + Na+ [cytosol] + tryptophan [cytosol]
   Genes: SLC7A6 or SLC7A5
   Evidence: PMID 14770309, 14770310

990. HMR_5803
   homoserine [extracellular] + Na+ [extracellular] + phenylalanine [cytosol] → homoserine [cytosol] + Na+ [cytosol] + phenylalanine [extracellular]
   Genes: SLC7A6
   Evidence: PMID 14770309, 14770310

991. HMR_5690
   homoserine [cytosol] + Na+ [extracellular] + phenylalanine [extracellular] → homoserine [extracellular] + Na+ [cytosol] + phenylalanine [cytosol]
   Genes: SLC7A6
   Evidence: PMID 14770309, 14770310

992. HMR_5804
   homoserine [extracellular] + Na+ [extracellular] + tyrosine [cytosol] → homoserine [cytosol] + Na+ [cytosol] + tyrosine [extracellular]
   Genes: SLC7A6
   Evidence: PMID 14770309, 14770310

993. HMR_5705
   homoserine [cytosol] + Na+ [extracellular] + tyrosine [extracellular] → homoserine [extracellular] + Na+ [cytosol] + tyrosine [cytosol]
   Genes: SLC7A6
   Evidence: PMID 14770309, 14770310

994. HMR_5806
   homoserine [extracellular] + leucine [cytosol] + Na+ [extracellular] → homoserine [cytosol] + leucine [extracellular] + Na+ [cytosol]
   Genes: SLC7A6
   Evidence: PMID 14770309, 14770310

995. HMR_5735
   homoserine [cytosol] + leucine [extracellular] + Na+ [extracellular] → homoserine [extracellular] + leucine [cytosol] + Na+ [cytosol]
   Genes: SLC7A6
   Evidence: PMID 14770309, 14770310

996. HMR_5807
   homoserine [extracellular] + Na+ [extracellular] + proline [cytosol] → homoserine [cytosol] + Na+ [cytosol] + proline [extracellular]
   Genes: SLC7A6
   Evidence: PMID 14770309, 14770310

997. HMR_5750
   homoserine [cytosol] + Na+ [extracellular] + proline [extracellular] → homoserine [extracellular] + Na+ [cytosol] + proline [cytosol]
   Genes: SLC7A6
   Evidence: PMID 14770309, 14770310

998. HMR_5809
   homoserine [extracellular] + Na+ [extracellular] + valine [cytosol] → homoserine [cytosol] + Na+ [cytosol] + valine [extracellular]
   Genes: SLC7A6
   Evidence: PMID 14770309, 14770310

999. HMR_5780
   homoserine [cytosol] + Na+ [extracellular] + valine [extracellular] → homoserine [extracellular] + Na+ [cytosol] + valine [cytosol]
   Genes: SLC7A6
   Evidence: PMID 14770309, 14770310

1000. HMR_5810
   homoserine [extracellular] + Na+ [extracellular] + threonine [cytosol] → homoserine [cytosol] + Na+ [cytosol] + threonine [extracellular]
   Genes: SLC7A6
   Evidence: PMID 14770309, 14770310

1001. HMR_5795
   homoserine [cytosol] + Na+ [extracellular] + threonine [extracellular] → homoserine [extracellular] + Na+ [cytosol] + threonine [cytosol]
   Genes: SLC7A6
   Evidence: PMID 14770309, 14770310

1002. HMR_5811
   homoserine [extracellular] + isoleucine [cytosol] + Na+ [extracellular] → homoserine [cytosol] + isoleucine [extracellular] + Na+ [cytosol]
   Genes: SLC7A6
   Evidence: PMID 14770309, 14770310

1003. HMR_5826
   homoserine [cytosol] + isoleucine [extracellular] + Na+ [extracellular] → homoserine [extracellular] + isoleucine [cytosol] + Na+ [cytosol]
   Genes: SLC7A6
   Evidence: PMID 14770309, 14770310

1004. HMR_5897
   homoserine [extracellular] + lysine [cytosol] + Na+ [extracellular] → homoserine [cytosol] + lysine [extracellular] + Na+ [cytosol]
   Genes: SLC7A6
   Evidence: PMID 14770309, 14770310

1005. HMR_5921
   homoserine [cytosol] + lysine [extracellular] → homoserine [extracellular] + lysine [cytosol]
   Genes: SLC7A9 or SLC7A6 or SLC3A1
   Evidence: PMID 14770309, 14770310

1006. HMR_5899
   homoserine [extracellular] + Na+ [extracellular] + ornithine [cytosol] → homoserine [cytosol] + Na+ [cytosol] + ornithine [extracellular]
   Genes: SLC7A6
   Evidence: PMID 14770309, 14770310

1007. HMR_5953
   homoserine [cytosol] + ornithine [extracellular] → homoserine [extracellular] + ornithine [cytosol]
   Genes: SLC7A9 or SLC7A6 or SLC3A1
   Evidence: PMID 14770309, 14770310

1008. HMR_5900
   histidine [cytosol] + homoserine [extracellular] + Na+ [extracellular] → histidine [extracellular] + homoserine [cytosol] + Na+ [cytosol]
   Genes: SLC7A6
   Evidence: PMID 14770309, 14770310

1009. HMR_5958
   histidine [extracellular] + serine [cytosol] → histidine [cytosol] + serine [extracellular]
   Genes: SLC7A9 or SLC7A6 or SLC3A1
   Evidence: PMID 14770309, 14770310

1010. HMR_5845
   histidine [cytosol] + Na+ [extracellular] + serine [extracellular] → histidine [extracellular] + Na+ [cytosol] + serine [cytosol]
   Genes: SLC7A6
   Evidence: PMID 14770309, 14770310

1011. HMR_5959
   histidine [extracellular] + methionine [cytosol] → histidine [cytosol] + methionine [extracellular]
   Genes: SLC7A9 or SLC7A6 or SLC3A1
   Evidence: PMID 14770309, 14770310

1012. HMR_5850
   histidine [cytosol] + methionine [extracellular] + Na+ [extracellular] → histidine [extracellular] + methionine [cytosol] + Na+ [cytosol]
   Genes: SLC7A6
   Evidence: PMID 14770309, 14770310

1013. HMR_5960
   histidine [extracellular] + tryptophan [cytosol] → histidine [cytosol] + tryptophan [extracellular]
   Genes: SLC7A9 or SLC7A6 or SLC3A1
   Evidence: PMID 14770309, 14770310

1014. HMR_5855
   histidine [cytosol] + Na+ [extracellular] + tryptophan [extracellular] → histidine [extracellular] + Na+ [cytosol] + tryptophan [cytosol]
   Genes: SLC7A6
   Evidence: PMID 14770309, 14770310

1015. HMR_5961
   histidine [extracellular] + phenylalanine [cytosol] → histidine [cytosol] + phenylalanine [extracellular]
   Genes: SLC7A9 or SLC7A6 or SLC3A1
   Evidence: PMID 14770309, 14770310

1016. HMR_5860
   histidine [cytosol] + Na+ [extracellular] + phenylalanine [extracellular] → histidine [extracellular] + Na+ [cytosol] + phenylalanine [cytosol]
   Genes: SLC7A6
   Evidence: PMID 14770309, 14770310

1017. HMR_5962
   histidine [extracellular] + tyrosine [cytosol] → histidine [cytosol] + tyrosine [extracellular]
   Genes: SLC7A9 or SLC7A6 or SLC3A1
   Evidence: PMID 14770309, 14770310

1018. HMR_5865
   histidine [cytosol] + Na+ [extracellular] + tyrosine [extracellular] → histidine [extracellular] + Na+ [cytosol] + tyrosine [cytosol]
   Genes: SLC7A6
   Evidence: PMID 14770309, 14770310

1019. HMR_5964
   histidine [extracellular] + leucine [cytosol] → histidine [cytosol] + leucine [extracellular]
   Genes: SLC7A9 or SLC7A6 or SLC3A1
   Evidence: PMID 14770309, 14770310

1020. HMR_5875
   histidine [cytosol] + leucine [extracellular] + Na+ [extracellular] → histidine [extracellular] + leucine [cytosol] + Na+ [cytosol]
   Genes: SLC7A6
   Evidence: PMID 14770309, 14770310

1021. HMR_5965
   histidine [extracellular] + proline [cytosol] → histidine [cytosol] + proline [extracellular]
   Genes: SLC7A9 or SLC7A6 or SLC3A1
   Evidence: PMID 14770309, 14770310

1022. HMR_5880
   histidine [cytosol] + Na+ [extracellular] + proline [extracellular] → histidine [extracellular] + Na+ [cytosol] + proline [cytosol]
   Genes: SLC7A6
   Evidence: PMID 14770309, 14770310

1023. HMR_5967
   histidine [extracellular] + valine [cytosol] → histidine [cytosol] + valine [extracellular]
   Genes: SLC7A9 or SLC7A6 or SLC3A1
   Evidence: PMID 14770309, 14770310

1024. HMR_5890
   histidine [cytosol] + Na+ [extracellular] + valine [extracellular] → histidine [extracellular] + Na+ [cytosol] + valine [cytosol]
   Genes: SLC7A6
   Evidence: PMID 14770309, 14770310

1025. HMR_5968
   histidine [extracellular] + threonine [cytosol] → histidine [cytosol] + threonine [extracellular]
   Genes: SLC7A9 or SLC7A6 or SLC3A1
   Evidence: PMID 14770309, 14770310

1026. HMR_5895
   histidine [cytosol] + Na+ [extracellular] + threonine [extracellular] → histidine [extracellular] + Na+ [cytosol] + threonine [cytosol]
   Genes: SLC7A6
   Evidence: PMID 14770309, 14770310

1027. HMR_5969
   histidine [extracellular] + homoserine [cytosol] → histidine [cytosol] + homoserine [extracellular]
   Genes: SLC7A9 or SLC7A6 or SLC3A1
   Evidence: PMID 14770309, 14770310

1028. HMR_5905
   histidine [cytosol] + isoleucine [extracellular] + Na+ [extracellular] → histidine [extracellular] + isoleucine [cytosol] + Na+ [cytosol]
   Genes: SLC7A6
   Evidence: PMID 14770309, 14770310

1029. HMR_5970
   histidine [extracellular] + isoleucine [cytosol] → histidine [cytosol] + isoleucine [extracellular]
   Genes: SLC7A9 or SLC7A6 or SLC3A1
   Evidence: PMID 14770309, 14770310

1030. HMR_6313
   H+ [cytosol] + histidine [cytosol] + ornithine [mitochondria] → H+ [mitochondria] + histidine [mitochondria] + ornithine [cytosol]
   Genes: SLC25A15
   Evidence: PMID 14598172

1031. HMR_6314
   histidine [mitochondria] + ornithine [cytosol] + H+ [inner mitochondria] → H+ [mitochondria] + histidine [cytosol] + ornithine [mitochondria]
   Genes: SLC25A15
   Evidence: PMID 14598172

1032. HMR_5105
   H+ [cytosol] + ornithine [mitochondria] → H+ [mitochondria] + ornithine [cytosol]
   Genes: SLC25A15
   Evidence: PMID 14598172, 8132483

1033. HMR_5844
   Na+ [extracellular] + ornithine [cytosol] + serine [extracellular] → Na+ [cytosol] + ornithine [extracellular] + serine [cytosol]
   Genes: SLC7A6
   Evidence: PMID 14770309, 14770310

1034. HMR_5094
   ornithine [extracellular] → ornithine [cytosol]
   Genes: SLC7A2 or SLC38A4 or SLC7A1 or SLC7A3
   Evidence: PMID 14770310, 11004451, 15465786, 16082501, 17466261, 7718542, 10049700, 10072483, 10391915, 10574970, 11311135, 11389679, 11557028, 11564694, 11742812, 11827462, 12117417, 12824232, 14574404, 7690540, 9751058, 9759917, 12883891, 16288981, 1904693, 4424190, 6432599, 9868191

1035. HMR_5849
   methionine [extracellular] + Na+ [extracellular] + ornithine [cytosol] → methionine [cytosol] + Na+ [cytosol] + ornithine [extracellular]
   Genes: SLC7A6
   Evidence: PMID 14770309, 14770310

1036. HMR_5519
   methionine [cytosol] + valine [extracellular] ⇌ methionine [extracellular] + valine [cytosol]
   Genes: SLC7A5
   Evidence: PMID 14770309, 14770310

1037. HMR_5520
   methionine [cytosol] + threonine [extracellular] ⇌ methionine [extracellular] + threonine [cytosol]
   Genes: SLC7A5
   Evidence: PMID 14770309, 14770310

1038. HMR_5522
   isoleucine [cytosol] + methionine [extracellular] ⇌ isoleucine [extracellular] + methionine [cytosol]
   Genes: SLC7A5
   Evidence: PMID 14770309, 14770310